bin20.fa_assembly.RAST.mdl (vicru93/Community-scale-metabolic-modelling-in-AD): genome-scale metabolic model of an organism or community that the file does not name
File bin20.fa_assembly.RAST.mdl.xml in the GitHub repository vicru93/Community-scale-metabolic-modelling-in-AD.

The model has 945 reactions, 944 metabolites and 1126 genes. Metabolites by compartment: cytosol 842, extracellular space 102.
The model file names no subsystems; reactions are grouped by the subsystem or pathway that their identifiers have in BiGG, VMH, KEGG or MetaCyc, so a group may be only a fragment of its pathway.

Subsystems (reactions, genes):
- Exchange and demand reactions: 104, 0
- Reactions with no subsystem: 93, 216
- Glycerophospholipid metabolism: 66, 18
- Pyrimidine metabolism: 58, 52
- Transport: 58, 132
- Purine metabolism: 45, 89
- Fatty acid biosynthesis: 25, 15
- Glycine, serine and threonine metabolism: 20, 46
- Cysteine and methionine metabolism: 18, 28
- Porphyrin and chlorophyll metabolism: 18, 2
- Arginine and proline metabolism: 15, 23
- Amino sugar and nucleotide sugar metabolism: 15, 29
- Transport, Inner Membrane: 15, 125
- Glycolysis / Gluconeogenesis: 14, 38
- Lysine biosynthesis: 14, 24
- Alternate Carbon Metabolism: 13, 29
- Histidine metabolism: 13, 7
- Valine, leucine and isoleucine degradation: 12, 11
- Nicotinate and nicotinamide metabolism: 12, 26
- Alanine, aspartate and glutamate metabolism: 12, 36
- Lipopolysaccharide biosynthesis: 12, 4
- Folate biosynthesis: 11, 12
- Inorganic Ion Transport and Metabolism: 10, 34
- Ubiquinone and other terpenoid-quinone biosynthesis: 10, 18
- Valine, leucine and isoleucine biosynthesis: 10, 4
- Galactose metabolism: 9, 23
- Propanoate metabolism: 9, 24
- Pentose phosphate pathway: 9, 28
- Terpenoid backbone biosynthesis: 9, 4
- Phenylalanine, tyrosine and tryptophan biosynthesis: 8, 12
- Fatty Acid Degradation: 8, 2
- Peptidoglycan biosynthesis: 8, 11
- Pantothenate and CoA biosynthesis: 7, 8
- Transport, extracellular: 7, 6
- One carbon pool by folate: 7, 11
- Pyruvate metabolism: 7, 11
- Lysine degradation: 6, 11
- Pentose and glucuronate interconversions: 6, 17
- Fructose and mannose metabolism: 6, 12
- Cofactor and Prosthetic Group Biosynthesis: 6, 6
- Glyoxylate and dicarboxylate metabolism: 5, 6
- Methane metabolism: 5, 10
- Transport, Outer Membrane Porin: 5, 0
- Starch and sucrose metabolism: 4, 10
- Nitrogen metabolism: 4, 6
- Glycerolipid metabolism: 4, 9
- superpathway of chorismate metabolism: 4, 1
- Butanoate metabolism: 4, 10
- Transport, Mitochondrial: 4, 6
- Phenylalanine metabolism: 3, 25
- Cell Envelope Biosynthesis: 3, 4
- Vitamin B6 metabolism: 3, 8
- Murein Recycling: 3, 8
- Riboflavin metabolism: 3, 3
- Streptomycin biosynthesis: 3, 6
- D-Alanine metabolism: 3, 4
- D-Glutamine and D-glutamate metabolism: 3, 6
- Glutathione metabolism: 3, 7
- Amino Acid Metabolism: 2, 6
- Cysteine Metabolism: 2, 4
- Taurine and hypotaurine metabolism: 2, 10
- Inositol phosphate metabolism: 2, 2
- Purine and Pyrimidine Biosynthesis: 2, 4
- Carbon fixation in photosynthetic organisms: 2, 6
- Aminobenzoate degradation: 2, 4
- Lipoic acid metabolism: 2, 4
- Respiration: 2, 2
- Fatty acid activation: 2, 2
- Thiamine metabolism: 2, 4
- Citrate cycle (TCA cycle): 2, 6
- long-chain fatty acid activation: 2, 2
- Tryptophan metabolism: 2, 2
- Nucleotide Salvage Pathway: 2, 2
- biotin biosynthesis I: 2, 4
- Oxidative Phosphorylation: 2, 4
- Transport, Peroxisomal: 2, 0
- Fatty Acid Metabolism: 2, 0
- Selenoamino acid metabolism: 1, 2
- Cyanoamino acid metabolism: 1, 4
- Steroid hormone biosynthesis: 1, 4
- L-lysine biosynthesis I: 1, 8
- Peptidoglycan Metabolism: 1, 4
- Sulfur metabolism: 1, 2
- Oxidoreduction of electron transfer metabolites: 1, 8
- rubber biosynthesis: 1, 2
- Alanine and Aspartate Metabolism: 1, 2
- Carbohydrates and related molecules: 1, 1
- enterobacterial common antigen biosynthesis: 1, 2
- TCA cycle: 1, 2
- Styrene degradation: 1, 2
- superpathway of histidine, purine, and pyrimidine biosynthesis: 1, 2
- Other Amino Acid Metabolism: 1, 2
- 9-decynoate biosynthesis: 1, 4
- Cofactor and Prosthetic Group Metabolism: 1, 4
- muropeptide degradation: 1, 2
- sedoheptulose bisphosphate bypass: 1, 4
- pyruvate fermentation to acetate and lactate I: 1, 2
- ATP biosynthesis: 1, 19
- prenylated FMNH2 biosynthesis: 1, 2
- methylerythritol phosphate pathway I: 1, 2
- UDP-N-acetyl-beta-L-fucosamine biosynthesis: 1, 2
- thioredoxin pathway: 1, 4
- thiazole biosynthesis I (facultative anaerobic bacteria): 1, 2
- glycogen degradation I: 1, 2
- thiazole component of thiamine diphosphate biosynthesis I: 1, 3
- aminopropanol phosphate biosynthesis II: 1, 0
- L-lysine degradation VII: 1, 0
- superpathway of (Kdo)2-lipid A biosynthesis: 1, 0
- Teichoic acid biosynthesis: 1, 0
- glycine betaine biosynthesis IV (from glycine): 1, 0
- Citric Acid Cycle: 1, 0
- Synthesis and degradation of ketone bodies: 1, 0
- Carbon fixation pathways in prokaryotes: 1, 0

Biomass reaction GramNegativeBiomass: 0.0121667 DNA + 0.544167 Protein + 0.191167 mRNA + 0.00160004 CoA + 0.00160004 ACP + 0.00160004 NAD + 0.00160004 NADP + 0.00160004 K+ + 0.00160004 Mg + 0.00160004 fe3 + 0.00160004 Ca2+ + 0.00160004 Cl- + 0.00160004 Co2+ + 0.00160004 Cu2+ + 0.00160004 FAD + 0.00160004 Fe2+ + 0.00160004 Mn2+ + 0.00160004 Sulfate + 0.00160004 Zn2+ + 0.00160004 Pyridoxal phosphate + 0.00160004 Riboflavin + 0.00160004 S-Adenosyl-L-methionine + 0.00160004 10-Formyltetrahydrofolate + 0.00160004 Tetrahydrofolate + 0.00160004 5-Methyltetrahydrofolate + 0.00160004 GSH + 0.00160004 Heme + 0.00160004 Siroheme + 0.00160004 Spermidine + 0.00160004 Putrescine + 0.00160004 TPP + 0.00160004 Ubiquinone-8 + 0.00160004 2-Demethylmenaquinone 8 + 0.00160004 Menaquinone 8 + 0.00160004 Calomide + 0.0248035 Stearoylcardiolipin (B. subtilis) + 0.0248035 Phosphatidylglycerol dioctadecanoyl + 0.0248035 phosphatidylethanolamine dioctadecanoyl + 0.0320793 Lauroyl-KDO2-lipid IV(A) + 0.0320793 Bactoprenyl diphosphate + 0.0320793 Peptidoglycan polymer (n subunits) + 40 ATP + 40 H2O => 0.00160004 apo-ACP + 39.9984 Phosphate + 0.00160004 Dimethylbenzimidazole + 0.00160004 Cobinamide + 0.0320793 Peptidoglycan polymer (n-1 subunits) + 40 ADP + 40 H+ + Biomass